Cardiolipin Biosynthesis CL(a-13:0/i-15:0/18:0/i-21:0) (SMP0506914)

Organism: Mus musculus
Category: Metabolite Pathway / Metabolic

Summary:
Cardiolipin (CL) is an important component of the inner mitochondrial membrane where it constitutes about 20% of the total lipid composition. It is essential for the optimal function of numerous enzymes that are involved in mitochondrial energy metabolism (Wikipedia). Cardiolipin biosynthesis occurs mainly in the mitochondria, but there also exists an alternative synthesis route for CDP-diacylglycerol that takes place in the endoplasmic reticulum. This second route may supplement this pathway. All membrane-localized enzymes are coloured dark green in the image. First, dihydroxyacetone phosphate (or glycerone phosphate) from glycolysis is used by the cytosolic enzyme glycerol-3-phosphate dehydrogenase [NAD(+)] to synthesize sn-glycerol 3-phosphate. Second, the mitochondrial outer membrane enzyme glycerol-3-phosphate acyltransferase esterifies an acyl-group to the sn-1 position of sn-glycerol 3-phosphate to form 1-acyl-sn-glycerol 3-phosphate (lysophosphatidic acid or LPA). Third, the enzyme 1-acyl-sn-glycerol-3-phosphate acyltransferase converts LPA into phosphatidic acid (PA or 1,2-diacyl-sn-glycerol 3-phosphate) by esterifying an acyl-group to the sn-2 position of the glycerol backbone. PA is then transferred to the inner mitochondrial membrane to continue cardiolipin synthesis. Fourth, magnesium-dependent phosphatidate cytidylyltransferase catalyzes the conversion of PA into CDP-diacylglycerol. Fifth, CDP-diacylglycerol--glycerol-3-phosphate 3-phosphatidyltransferase synthesizes phosphatidylglycerophosphate (PGP). Sixth, phosphatidylglycerophosphatase and protein-tyrosine phosphatase dephosphorylates PGP to form phosphatidylglycerol (PG). Last, cardiolipin synthase catalyzes the synthesis of cardiolipin by transferring a phosphatidyl group from a second CDP-diacylglycerol to PG. It requires a divalent metal cation cofactor.

References:
PMID 3027100, PMID 3755721, PMID 3015943, PMID 1721057, PMID 16682971, PMID 16141072